Galactose metabolism in Pseudoramibacter alactolyticus ATCC 23263
Subsystem of 887929.3 (emmamglass/ProbioticsAndWomensHealth), a genome-scale metabolic model of Pseudoramibacter alactolyticus ATCC 23263. It holds 7 reactions and 5 genes.
The model file names no subsystems; reactions are grouped by the subsystem or pathway that their identifiers have in BiGG, VMH, KEGG or MetaCyc, so a group may be only a fragment of its pathway.
Gene identifiers with a prefix, such as ttp:E6P07_12615, appear to be sequence matches in KEGG and can belong to other species.

- UDP-glucose <=> UDP-galactose in the cytosol. 4-epimerase (EC 5.1.3.2), encoded by ttp:E6P07_12615 or ehl:EHLA_3099.
- UDP-galactose <=> UDP-D-galacto-1,4-furanose in the cytosol. UDP-D-galactopyranose furanomutase (EC 5.4.99.9), encoded by blab:EYS05_02315.
- Sucrose + H2O <=> D-Fructose + ALPHA-D-GLUCOSE in the cytosol. Sucrose Alpha-Glucohydrolase (EC 3.2.1.10, 3.2.1.20, 3.2.1.26), encoded by emt:CPZ25_009830.
- D-Tagatose 6-phosphate + CTP <=> D-Tagatose 1,6-biphosphate + H+ + CDP in the cytosol. CTP:D-Tagatose 6-phosphate 1-phosphotransferase (EC 2.7.1.11), encoded by emt:CPZ25_007785.
- ITP + D-Tagatose 6-phosphate <=> IDP + H+ + D-Tagatose 1,6-biphosphate in the cytosol. ITP:D-Tagatose 6-phosphate 1-phosphotransferase (EC 2.7.1.11), encoded by emt:CPZ25_007785.
- UTP + D-Tagatose 6-phosphate <=> UDP + H+ + D-Tagatose 1,6-biphosphate in the cytosol. UTP:D-Tagatose 6-phosphate 1-phosphotransferase (EC 2.7.1.11), encoded by emt:CPZ25_007785.
- ATP + D-Tagatose 6-phosphate <=> ADP + H+ + D-Tagatose 1,6-biphosphate in the cytosol. ATP:D-tagatose-6-phosphate 1-phosphotransferase (EC 2.7.1.11, 2.7.1.144, 2.7.1.56), encoded by emt:CPZ25_007785.

Genes: ttp:E6P07_12615, ehl:EHLA_3099, emt:CPZ25_009830, blab:EYS05_02315, emt:CPZ25_007785